AGORA2 Enterococcus faecium UAA910: Cell wall biosynthesis
Organism: Enterococcus faecium UAA910
57 reactions and 27 genes.

1. CDP-glycerol polyglycerophosphate glycerophosphotransferase
   N-Acetyl-beta-D-mannosaminyl-1,4-N-acetyl-D- glucosaminyldiphosphoundecaprenol + 45 CDPglycerol <-> 45 CMP + 45 H+ + Prenol-45n teichoic acid  (cytosol)

2. D-alanine-polyphosphoribitol ligase
   45 D-alanine + 45 ATP + Prenol-45n teichoic acid -> 45 AMP + 45 H2O + 45 Diphosphate + Prenol-45n teichoic acid-alanine substituted  (cytosol)
   Genes: SMO_RS07430 and SMO_RS07435 and (SMO_RS07445 or SMO_RS07440) and SMO_RS07425

3. Teichoic acid D-alanine substituted export
   Peptidoglycan polymer (n-1 subunits) + Prenol-45n teichoic acid-alanine substituted <-> glycerol teichoic acid (n=45), linked, D-ala substituted + Undecaprenyl phosphate  (cytosol)
   Genes: SMO_RS07015 and (SMO_RS16375 or SMO_RS07010)

4. UDP-N-acetylglucosamine:undecaprenylphosphate N-acetylglucosamine -1-phosphate transferase, EC 2.7.8.33
   UDP-N-acetyl-alpha-D-glucosamine(2-) + Undecaprenyl phosphate -> UMP + Undecaprenyl diphospho N-acetyl-glucosamine  (cytosol)
   Genes: SMO_RS07065

5. Minor teichoic acid synthesis (n=30)
   H2O + 30 UDP-N-acetyl-D-galactosamine(2-) + 30 UDPglucose <-> minor teichoic acid (acetylgalactosamine glucose phosphate, n=30) + 30 UDP + 30 UMP  (cytosol)

6. phospho-N-acetylmuramoyl-pentapeptide-transferase (gamma-glutamate), EC 2.7.8.13
   UDP-N-acetylmuramoyl-L-alanyl-gamma-D-glutamyl-L-lysyl-D-alanyl-D-alanine + Undecaprenyl phosphate -> Undecaprenyl-diphospho-N-acetylmuramoyl-L-alanyl-gamma-D-glutamyl-L-lysyl-D-alanyl-D-alanine + UMP  (cytosol)
   Genes: SMO_RS07225

7. UDP-N-acetylglucosamine-N-acetylmuramyl-(pentapeptide)pyrophosphoryl-undecaprenol N-acetylglucosamine transferase, EC 2.4.1.227
   Undecaprenyl-diphospho-N-acetylmuramoyl-L-alanyl-gamma-D-glutamyl-L-lysyl-D-alanyl-D-alanine + UDP-N-acetyl-alpha-D-glucosamine(2-) -> H+ + Undecaprenyl-diphospho-N-acetylmuramoyl-(N-acetylglucosamine)-L-alanyl-gamma-D-glutamyl-L-lysyl-D-alanyl-D-alanine + UDP  (cytosol)
   Genes: SMO_RS07215

8. glutamine synthetase (uaaGgla), EC 6.3.1.2
   ATP + Ammonium + Undecaprenyl-diphospho-N-acetylmuramoyl-(N-acetylglucosamine)-L-alanyl-gamma-D-glutamyl-L-lysyl-D-alanyl-D-alanine -> ADP + H+ + phosphate + Undecaprenyl-diphospho-N-acetylmuramoyl-(N-acetylglucosamine)-L-alanyl-D-isoglutaminyl-L-lysyl-D-alanyl-D-alanine  (cytosol)
   Genes: SMO_RS07620

9. phospho-N-acetylmuramoyl-pentapeptide-transferase (meso-2,6-diaminopimelate), EC 2.7.8.13
   Undecaprenyl phosphate + UDP-N-acetylmuramoyl-L-alanyl-D-glutamyl-meso-2,6-diaminopimeloyl-D-alanyl-D-alanine -> Undecaprenyl-diphospho-N-acetylmuramoyl-L-alanyl-D-glutamyl-meso-2,6-diaminopimeloyl-D-alanyl-D-alanine + UMP  (cytosol)
   Genes: SMO_RS07225

10. UDP-N-acetylglucosamine-N-acetylmuramyl-(pentapeptide)pyrophosphoryl-undecaprenol N-acetylglucosamine transferase, EC 2.4.1.227
   UDP-N-acetyl-alpha-D-glucosamine(2-) + Undecaprenyl-diphospho-N-acetylmuramoyl-L-alanyl-D-glutamyl-meso-2,6-diaminopimeloyl-D-alanyl-D-alanine -> H+ + Undecaprenyl-diphospho-N-acetylmuramoyl-(N-acetylglucosamine)-L-ala-D-glu-meso-2,6-diaminopimeloyl-D-ala-D-ala + UDP  (cytosol)
   Genes: SMO_RS07215

11. glutamine synthetase (uaagmda), EC 6.3.1.2
   ATP + Ammonium + Undecaprenyl-diphospho-N-acetylmuramoyl-(N-acetylglucosamine)-L-ala-D-glu-meso-2,6-diaminopimeloyl-D-ala-D-ala -> ADP + H+ + phosphate + Undecaprenyl-diphospho-N-acetylmuramoyl-(N-acetylglucosamine)-L-alanyl-D-glutaminyl-meso-2,6-diaminopimeloyl-D-alanyl-D-alanine  (cytosol)
   Genes: SMO_RS07620

12. Peptidoglycan subunit synthesis
   Peptidoglycan polymer (n-1 subunits) + H+ + Undecaprenyl-diphospho-N-acetylmuramoyl-(N-acetylglucosamine)-L-ala-D-glu-meso-2,6-diaminopimeloyl-D-ala-D-ala -> Peptidoglycan polymer (n subunits) + CO2 + Undecaprenyl diphosphate  (cytosol)
   Genes: SMO_RS13785 or SMO_RS09965 or SMO_RS12825

13. undecaprenyl-diphosphatase, EC 3.6.1.27
   H2O + Undecaprenyl diphosphate -> H+ + phosphate + Undecaprenyl phosphate  (cytosol)
   Genes: SMO_RS15325 or SMO_RS14140

14. Teichoic acid glucose substituted export
   Peptidoglycan polymer (n-1 subunits) + Prenol-45n teichoic acid-glucose substituted <-> glycerol teichoic acid (n=45), linked, glucose substituted + Undecaprenyl phosphate  (cytosol)
   Genes: (SMO_RS16375 or SMO_RS07010) and SMO_RS07015

15. Teichoic acid unsubstituted export
   Peptidoglycan polymer (n-1 subunits) + Prenol-45n teichoic acid <-> glycerol teichoic acid (n=45), linked, unsubstituted + Undecaprenyl phosphate  (cytosol)
   Genes: (SMO_RS16375 or SMO_RS07010) and SMO_RS07015

16. Polyglycerol-phosphate alpha-glucosyltransferase
   Prenol-45n teichoic acid + 45 UDPglucose <-> 45 H+ + Prenol-45n teichoic acid-glucose substituted + 45 UDP  (cytosol)

17. glucosamine-1-phosphate N-acetyltransferase, EC 2.3.1.157
   Acetyl-CoA + D-Glucosamine 1-phosphate -> N-Acetyl-D-glucosamine 1-phosphate + CoA + H+  (cytosol)
   Genes: 1157477.3.561_5_4.peg

18. glutamine synthetase (uaaAgld), EC 6.3.1.2
   ATP + Ammonium + Undecaprenyl-diphospho-N-acetylmuramoyl-(N-acetylglucosamine)-L-alanyl-D-glutamyl-L-lysyl-D-alanyl-D-alanine -> ADP + H+ + phosphate + Undecaprenyl-diphospho-N-acetylmuramoyl-(N-acetylglucosamine)-L-alanyl-D-glutaminyl-L-lysyl-D-alanyl-D-alanine  (cytosol)
   Genes: SMO_RS07620

19. Hexadecanoyl(palmitoyl)-glycerol-3-phosphate O-acyltransferase
   Glycerol 3-phosphate + fa6coa,Iso-C16:0 CoA Isohexadecanoyl-CoA <-> 1-hexadecanoyl-sn-glycerol 3-phosphate + CoA  (cytosol)
   Genes: SMO_RS14650 and SMO_RS04000

20. isoheptadecanoyl-UDP-glucosyltransferase (monoglucosyl)
   1,2-Diisoheptadecanoyl-sn-glycerol + UDPglucose <-> H+ + Monoglucosyl-1,2 diisoheptadecanoylglycerol + UDP  (cytosol)

21. isoheptadecanoyl-UDP-glucosyltransferase (diglucosyl)
   Monoglucosyl-1,2 diisoheptadecanoylglycerol + UDPglucose <-> Diglucosyl-1,2 diisoheptadecanoylglycerol + H+ + UDP  (cytosol)

22. isoheptadecanoyl-lipoteichoic acid synthesis (n=24), linked, unsubstituted, EC 2.7.8.12
   24 CDPglycerol + Diglucosyl-1,2 diisoheptadecanoylglycerol <-> 24 CMP + 24 H+ + Isoheptadecanoyllipoteichoic acid (n=24), linked, unsubstituted  (cytosol)

23. Isoheptadecanoyl-lipoteichoic acid synthesis n=24 linked glucose substituted
   Isoheptadecanoyllipoteichoic acid (n=24), linked, unsubstituted + 24 UDPglucose <-> 24 H+ + Isoheptadecanoyllipoteichoic acid (n=24), linked, glucose substituted + 24 UDP  (cytosol)

24. Isoheptadecanoyl-lipoteichoic acid synthesis n=24 unlinked D-alanine substituted
   24 D-alanine + 24 ATP + Isoheptadecanoyllipoteichoic acid (n=24), linked, unsubstituted -> 24 AMP + 24 H2O + Isoheptadecanoyllipoteichoic acid (n=24), linked, D-alanine substituted + 24 Diphosphate  (cytosol)
   Genes: SMO_RS07425

25. isoheptadecanoyl-lipoteichoic acid synthesis (n=24), linked, N-acetylglucosamine substituted, EC 2.7.8.-
   Isoheptadecanoyllipoteichoic acid (n=24), linked, unsubstituted + 24 UDP-N-acetyl-alpha-D-glucosamine(2-) <-> 24 H+ + Isoheptadecanoyllipoteichoic acid (n=24), linked, N-acetyl-D-glucosamine + 24 UDP  (cytosol)
   Genes: SMO_RS07065

26. phosphoglucosamine mutase, EC 5.4.2.10
   D-Glucosamine 1-phosphate <-> D-Glucosamine 6-phosphate  (cytosol)
   Genes: 1157477.3.2153_3.peg or 1157477.3.2704_3.peg

27. Stearoyl-glycerol-3-phosphate O-acyltransferase
   Glycerol 3-phosphate + Stearoyl-CoA (n-C18:0CoA) -> 1-octadecanoyl-sn-glycerol 3-phosphate + CoA  (cytosol)
   Genes: SMO_RS04000 and SMO_RS14650

28. Stearoyl-UDP-glucosyltransferase monoglucosyl
   1,2-Diacyl-sn-glycerol (dioctadecanoyl, n-C18:0) + UDPglucose -> H+ + Monoglucosyl-1,2 distearoylglycerol + UDP  (cytosol)

29. Stearoyl-UDP-glucosyltransferase diglucosyl
   Monoglucosyl-1,2 distearoylglycerol + UDPglucose -> Diglucosyl-1,2 distearoylglycerol + H+ + UDP  (cytosol)

30. stearoyl-lipoteichoic acid synthesis (n=24), linked, unsubstituted, EC 2.7.8.12
   24 CDPglycerol + Diglucosyl-1,2 distearoylglycerol <-> 24 CMP + 24 H+ + Stearoyllipoteichoic acid (n=24), linked, unsubstituted  (cytosol)

31. Stearoyl-lipoteichoic acsd synthesis n=24 linked glucose substituted
   Stearoyllipoteichoic acid (n=24), linked, unsubstituted + 24 UDPglucose <-> 24 H+ + Stearoyllipoteichoic acid (n=24), linked, glucose substituted + 24 UDP  (cytosol)

32. Stearoyl-lipoteichoic acid synthesis n=24 unlinked D-alanine substituted
   24 D-alanine + 24 ATP + Stearoyllipoteichoic acid (n=24), linked, unsubstituted -> 24 AMP + 24 H2O + 24 Diphosphate + Stearoyllipoteichoic acid (n=24), linked, D-alanine substituted  (cytosol)
   Genes: SMO_RS07425

33. stearoyl-lipoteichoic acid synthesis (n=24), linked, N-acetylglucosamine substituted, EC 2.7.8.-
   Stearoyllipoteichoic acid (n=24), linked, unsubstituted + 24 UDP-N-acetyl-alpha-D-glucosamine(2-) <-> 24 H+ + Stearoyllipoteichoic acid (n=24), linked, N-acetyl-D-glucosamine + 24 UDP  (cytosol)
   Genes: SMO_RS07065

34. Tetradecanoyl-CoA(myristoyl)-glycerol-3-phosphate O-acyltransferase
   Glycerol 3-phosphate + Tetradecanoyl-CoA (n-C14:0CoA) <-> 1-tetradecanoyl-sn-glycerol 3-phosphate + CoA  (cytosol)
   Genes: SMO_RS04000 and SMO_RS14650

35. DTDP-4-Dehydrorhamnose 3, 5-Epimerase, EC 5.1.3.13
   dTDP-4-dehydro-6-deoxy-alpha-D-glucose(2-) -> dTDP-4-dehydro-6-deoxy-L-mannose(2-)  (cytosol)
   Genes: SMO_RS07040

36. anteisoheptadecanoyl-lipoteichoic acid synthesis (n=24), linked, unsubstituted, EC 2.7.8.12
   24 CDPglycerol + Diglucosyl-1,2 dianteisoheptadecanoylglycerol <-> Anteisoheptadecanoyllipoteichoic acid (n=24), linked, unsubstituted + 24 CMP + 24 H+  (cytosol)

37. Anteisoheptadecanoyl-lipoteichoic acid synthesis n=24 linked glucose substituted
   Anteisoheptadecanoyllipoteichoic acid (n=24), linked, unsubstituted + 24 UDPglucose <-> Anteisoheptadecanoyllipoteichoic acid (n=24), linked, glucose substituted + 24 H+ + 24 UDP  (cytosol)

38. Anteisoheptadecanoyl-lipoteichoic acid synthesis n=24 unlinked D-alanine substituted
   Anteisoheptadecanoyllipoteichoic acid (n=24), linked, unsubstituted + 24 D-alanine + 24 ATP -> Anteisoheptadecanoyllipoteichoic acid (n=24), linked, D-alanine substituted + 24 AMP + 24 H2O + 24 Diphosphate  (cytosol)
   Genes: SMO_RS07425

39. anteisoheptadecanoyl-lipoteichoic acid synthesis (n=24), linked, N-acetylglucosamine substituted, EC 2.7.8.-
   Anteisoheptadecanoyllipoteichoic acid (n=24), linked, unsubstituted + 24 UDP-N-acetyl-alpha-D-glucosamine(2-) <-> Anteisoheptadecanoyllipoteichoic acid (n=24), linked, N-acetyl-D-glucosamine + 24 H+ + 24 UDP  (cytosol)
   Genes: SMO_RS07065

40. Myristoyl-lipoteichoic acid synthesis n=24 unlinked D-alanine substituted
   24 D-alanine + 24 ATP + Myristoyllipoteichoic acid (n=24), linked, unsubstituted -> 24 AMP + 24 H2O + Myristoyllipoteichoic acid (n=24), linked, D-alanine substituted + 24 Diphosphate  (cytosol)
   Genes: SMO_RS07425

41. Palmitoyl-lipoteichoic acid synthesis n=24 unlinked D-alanine substituted
   24 D-alanine + 24 ATP + Palmitoyllipoteichoic acid (n=24), linked, unsubstituted -> 24 AMP + 24 H2O + Palmitoyllipoteichoic acid (n=24), linked, D-alanine substituted + 24 Diphosphate  (cytosol)
   Genes: SMO_RS07425

42. Anteisopentadecanoyl-lipoteichoic acid synthesis n=24 unlinked D-alanine substituted
   Anteisopentadecanoyllipoteichoic acid (n=24), linked, unsubstituted + 24 D-alanine + 24 ATP -> Anteisopentadecanoyllipoteichoic acid (n=24), linked, D-alanine substituted + 24 AMP + 24 H2O + 24 Diphosphate  (cytosol)
   Genes: SMO_RS07425

43. Isotetradecanoyl-lipoteichoic acid synthesis n=24 unlinked D-alanine substituted
   24 D-alanine + 24 ATP + Isotetradecanoyllipoteichoic acid (n=24), linked, unsubstituted -> 24 AMP + 24 H2O + Isotetradecanoyllipoteichoic acid (n=24), linked, D-alanine substituted + 24 Diphosphate  (cytosol)
   Genes: SMO_RS07425

44. Isopentadecanoyl-lipoteichoic acid synthesis n=24 unlinked D-alanine substituted
   24 D-alanine + 24 ATP + Isopentadecanoyllipoteichoic acid (n=24), linked, unsubstituted -> 24 AMP + 24 H2O + Isopentadecanoyllipoteichoic acid (n=24), linked, D-alanine substituted + 24 Diphosphate  (cytosol)
   Genes: SMO_RS07425

45. Isohexadecanoyl-lipoteichoic acid synthesis n=24 unlinked D-alanine substituted
   24 D-alanine + 24 ATP + Isohexadecanoyllipoteichoic acid (n=24), linked, unsubstituted -> 24 AMP + 24 H2O + Isohexadecanoyllipoteichoic acid (n=24), linked, D-alanine substituted + 24 Diphosphate  (cytosol)
   Genes: SMO_RS07425

46. myristoyl-lipoteichoic acid synthesis (n=24), linked, N-acetylglucosamine substituted, EC 2.7.8.-
   Myristoyllipoteichoic acid (n=24), linked, unsubstituted + 24 UDP-N-acetyl-alpha-D-glucosamine(2-) <-> 24 H+ + Myristoyllipoteichoic acid (n=24), linked, N-acetyl-D-glucosamine + 24 UDP  (cytosol)
   Genes: SMO_RS07065

47. palmitoyl-lipoteichoic acid synthesis (n=24), linked, N-acetylglucosamine substituted, EC 2.7.8.-
   Palmitoyllipoteichoic acid (n=24), linked, unsubstituted + 24 UDP-N-acetyl-alpha-D-glucosamine(2-) <-> 24 H+ + Palmitoyllipoteichoic acid (n=24), linked, N-acetyl-D-glucosamine + 24 UDP  (cytosol)
   Genes: SMO_RS07065

48. anteisopentadecanoyl-lipoteichoic acid synthesis (n=24), linked, N-acetylglucosamine substituted, EC 2.7.8.-
   Anteisopentadecanoyllipoteichoic acid (n=24), linked, unsubstituted + 24 UDP-N-acetyl-alpha-D-glucosamine(2-) <-> Anteisopentadecanoyllipoteichoic acid (n=24), linked, N-acetyl-D-glucosamine + 24 H+ + 24 UDP  (cytosol)
   Genes: SMO_RS07065

49. isotetradecanoyl-lipoteichoic acid synthesis (n=24), linked, N-acetylglucosamine substituted, EC 2.7.8.-
   Isotetradecanoyllipoteichoic acid (n=24), linked, unsubstituted + 24 UDP-N-acetyl-alpha-D-glucosamine(2-) <-> 24 H+ + Isotetradecanoyllipoteichoic acid (n=24), linked, N-acetyl-D-glucosamine + 24 UDP  (cytosol)
   Genes: SMO_RS07065

50. isopentadecanoyl-lipoteichoic acid synthesis (n=24), linked, N-acetylglucosamine substituted, EC 2.7.8.-
   Isopentadecanoyllipoteichoic acid (n=24), linked, unsubstituted + 24 UDP-N-acetyl-alpha-D-glucosamine(2-) <-> 24 H+ + Isopentadecanoyllipoteichoic acid (n=24), linked, N-acetyl-D-glucosamine + 24 UDP  (cytosol)
   Genes: SMO_RS07065

51. isohexadecanoyl-lipoteichoic acid synthesis (n=24), linked, N-acetylglucosamine substituted, EC 2.7.8.-
   Isohexadecanoyllipoteichoic acid (n=24), linked, unsubstituted + 24 UDP-N-acetyl-alpha-D-glucosamine(2-) <-> 24 H+ + Isohexadecanoyllipoteichoic acid (n=24), linked, N-acetyl-D-glucosamine + 24 UDP  (cytosol)
   Genes: SMO_RS07065

52. UDP-N-acetylenolpyruvoylglucosamine reductase, EC 1.1.1.158
   H+ + NADPH + UDP-N-acetyl-3-O-(1-carboxyvinyl)-D-glucosamine -> NADP+ + UDP-N-acetylmuramate  (cytosol)
   Genes: SMO_RS10730

53. UDP-N-acetylmuramoyl-L-alanine synthetase, EC 6.3.2.8
   L-alanine + ATP + UDP-N-acetylmuramate -> ADP + H+ + phosphate + UDP-N-acetylmuramoyl-L-alanine  (cytosol)
   Genes: SMO_RS08545

54. UDP-N-acetylmuramoyl-L-alanyl-D-glutamate synthetase, EC 6.3.2.9
   ATP + D-Glutamate + UDP-N-acetylmuramoyl-L-alanine -> ADP + H+ + phosphate + UDP-N-acetylmuramoyl-L-alanyl-D-glutamate  (cytosol)
   Genes: SMO_RS07220

55. UDP-N-acetylmuramoyl-L-alanyl-D-glutamyl-meso-2,6-diaminopimelate synthetase, EC 6.3.2.13
   meso-2,6-Diaminoheptanedioate + ATP + UDP-N-acetylmuramoyl-L-alanyl-D-glutamate -> ADP + H+ + phosphate + UDP-N-acetylmuramoyl-L-alanyl-D-gamma-glutamyl-meso-2,6-diaminopimelate  (cytosol)

56. UDP-N-acetylmuramoyl-L-alanyl-D-glutamyl-meso-2,6-diaminopimeloyl-D-alanyl-D-alanine synthetase, EC 6.3.2.15
   D-Alanyl-D-alanine + ATP + UDP-N-acetylmuramoyl-L-alanyl-D-gamma-glutamyl-meso-2,6-diaminopimelate -> ADP + H+ + phosphate + UDP-N-acetylmuramoyl-L-alanyl-D-glutamyl-meso-2,6-diaminopimeloyl-D-alanyl-D-alanine  (cytosol)

57. Undecaprenyl diphosphate synthase, EC 2.5.1.31
   Farnesyl diphosphate + 8 Isopentenyl diphosphate -> 8 Diphosphate + Undecaprenyl diphosphate  (cytosol)
   Genes: SMO_RS09060

Genes: SMO_RS07065, SMO_RS07430, SMO_RS07435, SMO_RS07445, SMO_RS07440, SMO_RS07425, 1157477.3.561_5_4.peg, SMO_RS07620, SMO_RS14650, SMO_RS04000, SMO_RS07225, SMO_RS13785, SMO_RS09965, SMO_RS12825, 1157477.3.2153_3.peg, 1157477.3.2704_3.peg, SMO_RS07040, SMO_RS07015, SMO_RS16375, SMO_RS07010, SMO_RS07215, SMO_RS07220, SMO_RS08545, SMO_RS10730, SMO_RS15325, SMO_RS14140, SMO_RS09060